# 2-Oxocarboxylic acid metabolism - Bifidobacterium pullorum subsp. gallinarum
KEGG pathway bgx01210
Organism: Bifidobacterium pullorum subsp. gallinarum (Prokaryotes > Bacteria > Actinomycetota > Bifidobacterium)
Genes are placed on KEGG's reference pathway by orthology. The organism may not use every step.
Class: Pathway map

2-Oxocarboxylic acids, also called 2-oxo acids and alpha-keto acids, are the most elementary set of metabolites that includes pyruvate (2-oxopropanoate), 2-oxobutanoate, oxaloacetate (2-oxosuccinate) and 2-oxoglutarate. This diagram illustrates the architecture of chain extension and modification reaction modules for 2-oxocarboxylic acids. The chain extension module RM001 is a tricarboxylic pathway where acetyl-CoA derived carbon is used to extend the chain length by one. The chain modification modules RM002 (including RM032) and RM033, together with a reductive amination step (RC00006 or RC00036), generate basic and branched-chain amino acids, respectively. The modification module RM030 is used in the biosynthesis of glucosinolates, a class of plant secondary metabolites, for conversion to oxime followed by addition of thio-glucose moiety. Furthermore, the chain extension from 2-oxoadipate to 2-oxosuberate is followed by coenzyme B biosynthesis in methonogenic archaea.

Valine/isoleucine biosynthesis, pyruvate => valine / 2-oxobutanoate => isoleucine (module M00019, complete in this genome)
(1) Pyruvate => (S)-2-Acetolactate. (S)-2-Acetolactate + CO2 <=> 2 Pyruvate (R00226, EC 2.2.1.6). Catalysed by acetolactate synthase I/II/III large subunit: ESN35_09560; acetolactate synthase I/III small subunit: ilvN (ESN35_09565).
(2) (S)-2-Acetolactate <=> 3-Hydroxy-3-methyl-2-oxobutanoic acid (R05071, EC 1.1.1.86). Catalysed by ketol-acid reductoisomerase: ilvC (ESN35_00875), ilvC (ESN35_00885).
(3) 3-Hydroxy-3-methyl-2-oxobutanoic acid => (R)-2,3-Dihydroxy-3-methylbutanoate. (R)-2,3-Dihydroxy-3-methylbutanoate + NADP+ <=> 3-Hydroxy-3-methyl-2-oxobutanoic acid + NADPH + H+ (R04440, EC 1.1.1.86). Catalysed by ketol-acid reductoisomerase: ilvC.
Alternative to steps 2-3: (S)-2-Acetolactate => (R)-2,3-Dihydroxy-3-methylbutanoate. (R)-2,3-Dihydroxy-3-methylbutanoate + NADP+ <=> (S)-2-Acetolactate + NADPH + H+ (R04439, EC 1.1.1.86). Catalysed by ketol-acid reductoisomerase: ilvC.
(4) (R)-2,3-Dihydroxy-3-methylbutanoate => 3-Methyl-2-oxobutanoic acid. (R)-2,3-Dihydroxy-3-methylbutanoate <=> 3-Methyl-2-oxobutanoic acid + H2O (R04441, EC 4.2.1.9). Catalysed by dihydroxy-acid dehydratase: ESN35_07655.
(5) 3-Methyl-2-oxobutanoic acid <=> L-Valine. L-Valine + 2-Oxoglutarate <=> 3-Methyl-2-oxobutanoic acid + L-Glutamate (R01214, EC 2.6.1.42). Catalysed by branched-chain amino acid aminotransferase: ESN35_05065.
(6) New starting compound: 2-Oxobutanoate => (S)-2-Aceto-2-hydroxybutanoate. Pyruvate + 2-Oxobutanoate <=> (S)-2-Aceto-2-hydroxybutanoate + CO2 (R08648, EC 2.2.1.6). Catalysed by acetolactate synthase I/II/III large subunit: ESN35_09560; acetolactate synthase I/III small subunit: ilvN.
(7) (S)-2-Aceto-2-hydroxybutanoate <=> (R)-3-Hydroxy-3-methyl-2-oxopentanoate (R05069, EC 1.1.1.86). Catalysed by ketol-acid reductoisomerase: ilvC.
(8) (R)-3-Hydroxy-3-methyl-2-oxopentanoate => (R)-2,3-Dihydroxy-3-methylpentanoate. (R)-2,3-Dihydroxy-3-methylpentanoate + NADP+ <=> (R)-3-Hydroxy-3-methyl-2-oxopentanoate + NADPH + H+ (R05068, EC 1.1.1.86). Catalysed by ketol-acid reductoisomerase: ilvC.
(9) (R)-2,3-Dihydroxy-3-methylpentanoate => (S)-3-Methyl-2-oxopentanoic acid. (R)-2,3-Dihydroxy-3-methylpentanoate <=> (S)-3-Methyl-2-oxopentanoic acid + H2O (R05070, EC 4.2.1.9). Catalysed by dihydroxy-acid dehydratase: ESN35_07655.
(10) (S)-3-Methyl-2-oxopentanoic acid <=> L-Isoleucine. L-Isoleucine + 2-Oxoglutarate <=> (S)-3-Methyl-2-oxopentanoic acid + L-Glutamate (R02199, EC 2.6.1.42). Catalysed by branched-chain amino acid aminotransferase: ESN35_05065.

Citrate cycle, first carbon oxidation, oxaloacetate => 2-oxoglutarate (module M00010, complete in this genome)
(1) Oxaloacetate + Acetyl-CoA => Citrate. Citrate + CoA <=> Acetyl-CoA + H2O + Oxaloacetate (R00351, EC 2.3.3.1). Catalysed by citrate synthase: ESN35_08115.
(2) Citrate => Isocitrate. Citrate <=> cis-Aconitate + H2O (R01325, EC 4.2.1.3). Catalysed by aconitate hydratase: acnA (ESN35_03740). Then: Isocitrate <=> cis-Aconitate + H2O (R01900, EC 4.2.1.3). Catalysed by aconitate hydratase: acnA. Alternatively: Citrate <=> Isocitrate (R01324, EC 4.2.1.3). Catalysed by aconitate hydratase: acnA.
(3) Isocitrate => 2-Oxoglutarate. Isocitrate + NADP+ <=> Oxalosuccinate + NADPH + H+ (R01899, EC 1.1.1.42). Catalysed by isocitrate dehydrogenase: ESN35_05805. Then: Oxalosuccinate <=> 2-Oxoglutarate + CO2 (R00268, EC 1.1.1.42). Catalysed by isocitrate dehydrogenase: ESN35_05805. Alternatively: Isocitrate + NADP+ <=> 2-Oxoglutarate + CO2 + NADPH + H+ (R00267, EC 1.1.1.42). Catalysed by isocitrate dehydrogenase: ESN35_05805.

Ornithine biosynthesis, glutamate => ornithine (module M00028, complete in this genome)
(1) L-Glutamate => N-Acetyl-L-glutamate. Acetyl-CoA + L-Glutamate <=> CoA + N-Acetyl-L-glutamate (R00259, EC 2.3.1.1). Catalysed by glutamate N-acetyltransferase / amino-acid N-acetyltransferase: argJ (ESN35_07000).
(2) N-Acetyl-L-glutamate => N-Acetyl-L-glutamate 5-phosphate. ATP + N-Acetyl-L-glutamate <=> ADP + N-Acetyl-L-glutamate 5-phosphate (R02649, EC 2.7.2.8). Catalysed by acetylglutamate kinase: argB (ESN35_06995).
(3) N-Acetyl-L-glutamate 5-phosphate => N-Acetyl-L-glutamate 5-semialdehyde. N-Acetyl-L-glutamate 5-semialdehyde + Orthophosphate + NADP+ <=> N-Acetyl-L-glutamate 5-phosphate + NADPH + H+ (R03443, EC 1.2.1.38). Catalysed by N-acetyl-gamma-glutamyl-phosphate reductase: ESN35_07005.
(4) N-Acetyl-L-glutamate 5-semialdehyde => N-Acetylornithine. N-Acetylornithine + 2-Oxoglutarate <=> N-Acetyl-L-glutamate 5-semialdehyde + L-Glutamate (R02283, EC 2.6.1.11). Catalysed by acetylornithine/N-succinyldiaminopimelate aminotransferase: ESN35_06990.
(5) N-Acetylornithine => L-Ornithine. N-Acetylornithine + L-Glutamate <=> L-Ornithine + N-Acetyl-L-glutamate (R02282, EC 2.3.1.35). Catalysed by glutamate N-acetyltransferase / amino-acid N-acetyltransferase: argJ.

Leucine biosynthesis, 2-oxoisovalerate => 2-oxoisocaproate (module M00432, complete in this genome)
(1) 3-Methyl-2-oxobutanoic acid + Acetyl-CoA => alpha-Isopropylmalate. alpha-Isopropylmalate + CoA <=> Acetyl-CoA + 3-Methyl-2-oxobutanoic acid + H2O (R01213, EC 2.3.3.13). Catalysed by 2-isopropylmalate synthase: leuA (ESN35_09930).
(2) alpha-Isopropylmalate => (2R,3S)-3-Isopropylmalate. alpha-Isopropylmalate <=> 2-Isopropylmaleate + H2O (R03968, EC 4.2.1.33). Catalysed by 3-isopropylmalate/(R)-2-methylmalate dehydratase large subunit: leuC (ESN35_09695); 3-isopropylmalate/(R)-2-methylmalate dehydratase small subunit: leuD (ESN35_09690). Then: (2R,3S)-3-Isopropylmalate <=> 2-Isopropylmaleate + H2O (R04001, EC 4.2.1.33). Catalysed by 3-isopropylmalate/(R)-2-methylmalate dehydratase large subunit: leuC; 3-isopropylmalate/(R)-2-methylmalate dehydratase small subunit: leuD.
(3) (2R,3S)-3-Isopropylmalate => 4-Methyl-2-oxopentanoate. (2R,3S)-3-Isopropylmalate + NAD+ <=> (2S)-2-Isopropyl-3-oxosuccinate + NADH + H+ (R04426, EC 1.1.1.85). Catalysed by 3-isopropylmalate dehydrogenase: ESN35_02210. Then: 4-Methyl-2-oxopentanoate + CO2 <=> (2S)-2-Isopropyl-3-oxosuccinate (R01652). Non-enzymatic.

Isoleucine biosynthesis, pyruvate => 2-oxobutanoate (module M00535, partly present)
(1) Pyruvate => (R)-2-Methylmalate. Reaction R07399. No gene is listed for this step.
(2) (R)-2-Methylmalate => 2-Methylmaleate. (R)-2-Methylmalate <=> 2-Methylmaleate + H2O (R03896, EC 4.2.1.35). Catalysed by 3-isopropylmalate/(R)-2-methylmalate dehydratase large subunit: leuC; 3-isopropylmalate/(R)-2-methylmalate dehydratase small subunit: leuD.
(3) 2-Methylmaleate => D-erythro-3-Methylmalate. 2-Methylmaleate + H2O <=> D-erythro-3-Methylmalate (R03898, EC 4.2.1.35). Catalysed by 3-isopropylmalate/(R)-2-methylmalate dehydratase large subunit: leuC; 3-isopropylmalate/(R)-2-methylmalate dehydratase small subunit: leuD.
(4) D-erythro-3-Methylmalate => 2-Oxobutanoate. 2-Oxobutanoate + CO2 + NADH + H+ <=> D-erythro-3-Methylmalate + NAD+ (R00994, EC 1.1.1.85). Catalysed by 3-isopropylmalate dehydrogenase: ESN35_02210.

Further reactions
L-Aspartate => 4-Phospho-L-aspartate. ATP + L-Aspartate <=> ADP + 4-Phospho-L-aspartate (R00480, EC 2.7.2.4). Catalysed by aspartate kinase: ESN35_09955.
4-Phospho-L-aspartate => L-Aspartate 4-semialdehyde. L-Aspartate 4-semialdehyde + Orthophosphate + NADP+ <=> 4-Phospho-L-aspartate + NADPH + H+ (R02291, EC 1.2.1.11). Catalysed by aspartate-semialdehyde dehydrogenase: asd (ESN35_09945).
2-Oxoglutarate <=> L-Glutamate. L-Alanine + 2-Oxoglutarate <=> Pyruvate + L-Glutamate (R00258, EC 2.6.1.2). Catalysed by alanine-synthesizing transaminase: ESN35_05345.
Links 2-Oxoglutarate + L-Phenylalanine and L-Glutamate + Phenylpyruvate. L-Phenylalanine + 2-Oxoglutarate <=> Phenylpyruvate + L-Glutamate (R00694, EC 2.6.1.1). Catalysed by aspartate aminotransferase: ESN35_09405.
Links 2-Oxoglutarate + L-Tyrosine and L-Glutamate + 3-(4-Hydroxyphenyl)pyruvate. L-Tyrosine + 2-Oxoglutarate <=> 3-(4-Hydroxyphenyl)pyruvate + L-Glutamate (R00734, EC 2.6.1.1). Catalysed by aspartate aminotransferase: ESN35_09405.
2-Oxoglutarate => Succinyl-CoA. 2-Oxoglutarate + CoA + NAD+ <=> Succinyl-CoA + CO2 + NADH + H+ (R08549, EC 1.2.1.105). Catalysed by dihydrolipoyl dehydrogenase: ESN35_07070.
2-Oxoadipate => Glutaryl-CoA. 2-Oxoadipate + CoA + NAD+ <=> Glutaryl-CoA + CO2 + NADH + H+ (R01933, EC 1.2.1.-). Catalysed by dihydrolipoyl dehydrogenase: ESN35_07070.
Pyruvate => Acetyl-CoA. Pyruvate + CoA + NAD+ <=> Acetyl-CoA + CO2 + NADH + H+ (R00209, EC 1.2.1.104). Catalysed by dihydrolipoyl dehydrogenase: ESN35_07070.
3-Methyl-2-oxobutanoic acid => 2-Methylpropanoyl-CoA. 3-Methyl-2-oxobutanoic acid + CoA + NAD+ <=> 2-Methylpropanoyl-CoA + CO2 + NADH + H+ (R01210, EC 1.2.1.25). Catalysed by dihydrolipoyl dehydrogenase: ESN35_07070.
2-Oxobutanoate <=> (S)-2-Aminobutanoate. (S)-2-Aminobutanoate + 2-Oxoglutarate <=> 2-Oxobutanoate + L-Glutamate (R10991, EC 2.6.1.42). Catalysed by branched-chain amino acid aminotransferase: ESN35_05065.
(S)-3-Methyl-2-oxopentanoic acid => (S)-2-Methylbutanoyl-CoA. (S)-3-Methyl-2-oxopentanoic acid + CoA + NAD+ <=> (S)-2-Methylbutanoyl-CoA + CO2 + NADH + H+ (R03171, EC 1.2.1.25). Catalysed by dihydrolipoyl dehydrogenase: ESN35_07070.
Oxaloacetate <=> L-Aspartate. L-Aspartate + 2-Oxoglutarate <=> Oxaloacetate + L-Glutamate (R00355, EC 2.6.1.1). Catalysed by aspartate aminotransferase: ESN35_09405.
alpha-Isopropylmalate => (2R,3S)-3-Isopropylmalate. (2R,3S)-3-Isopropylmalate <=> alpha-Isopropylmalate (R10170, EC 4.2.1.33). Catalysed by 3-isopropylmalate/(R)-2-methylmalate dehydratase large subunit: leuC; 3-isopropylmalate/(R)-2-methylmalate dehydratase small subunit: leuD.
(2R,3S)-3-Isopropylmalate => 4-Methyl-2-oxopentanoate. (2R,3S)-3-Isopropylmalate + NAD+ <=> 4-Methyl-2-oxopentanoate + CO2 + NADH + H+ (R10052, EC 1.1.1.85). Catalysed by 3-isopropylmalate dehydrogenase: ESN35_02210.
4-Methyl-2-oxopentanoate <=> L-Leucine. L-Leucine + 2-Oxoglutarate <=> 4-Methyl-2-oxopentanoate + L-Glutamate (R01090, EC 2.6.1.42). Catalysed by branched-chain amino acid aminotransferase: ESN35_05065.
4-Methyl-2-oxopentanoate => 3-Methylbutanoyl-CoA. 4-Methyl-2-oxopentanoate + CoA + NAD+ <=> 3-Methylbutanoyl-CoA + CO2 + NADH + H+ (R01651, EC 1.2.1.25). Catalysed by dihydrolipoyl dehydrogenase: ESN35_07070.
2-(2'-Methylthio)ethylmalic acid <=> 3-(2'-Methylthio)ethylmalic acid (R08620, EC 4.2.1.170). Catalysed by 3-isopropylmalate/(R)-2-methylmalate dehydratase large subunit: leuC.
Links 2-Oxo-5-methylthiopentanoic acid and Homomethionine. 2-Oxo-5-methylthiopentanoic acid + L-Amino acid <=> Homomethionine + 2-Oxo acid (R08622, EC 2.6.1.-). Catalysed by branched-chain amino acid aminotransferase: ESN35_05065.
2-(3'-Methylthio)propylmalic acid <=> 3-(3'-Methylthio)propylmalic acid (R08624, EC 4.2.1.170). Catalysed by 3-isopropylmalate/(R)-2-methylmalate dehydratase large subunit: leuC.
Links 2-Oxo-6-methylthiohexanoic acid and Dihomomethionine. 2-Oxo-6-methylthiohexanoic acid + L-Amino acid <=> Dihomomethionine + 2-Oxo acid (R08626, EC 2.6.1.-). Catalysed by branched-chain amino acid aminotransferase: ESN35_05065.
2-(4'-Methylthio)butylmalic acid <=> 3-(4'-Methylthio)butylmalic acid (R08628, EC 4.2.1.170). Catalysed by 3-isopropylmalate/(R)-2-methylmalate dehydratase large subunit: leuC.
2-(5'-Methylthio)pentylmalic acid <=> 3-(5'-Methylthio)pentylmalic acid (R08634, EC 4.2.1.170). Catalysed by 3-isopropylmalate/(R)-2-methylmalate dehydratase large subunit: leuC.
2-(6'-Methylthio)hexylmalic acid <=> 3-(6'-Methylthio)hexylmalic acid (R08641, EC 4.2.1.170). Catalysed by 3-isopropylmalate/(R)-2-methylmalate dehydratase large subunit: leuC.
2-(7'-Methylthio)heptylmalic acid <=> 3-(7'-Methylthio)heptylmalic acid (R08645, EC 4.2.1.170). Catalysed by 3-isopropylmalate/(R)-2-methylmalate dehydratase large subunit: leuC.

Modules complete in this genome
Valine/isoleucine biosynthesis, pyruvate => valine / 2-oxobutanoate => isoleucine (M00019)
Ornithine biosynthesis, glutamate => ornithine (M00028)
Citrate cycle, first carbon oxidation, oxaloacetate => 2-oxoglutarate (M00010)
Leucine biosynthesis, 2-oxoisovalerate => 2-oxoisocaproate (M00432)

Related pathways
Citrate cycle (TCA cycle); Arginine biosynthesis; Alanine, aspartate and glutamate metabolism; Glycine, serine and threonine metabolism; Cysteine and methionine metabolism; Valine, leucine and isoleucine biosynthesis; Lysine biosynthesis; Lysine degradation; Pyruvate metabolism; Propanoate metabolism; Methane metabolism
